Terpenoid backbone biosynthesis in Helicobacter pylori GAM254Ai
Subsystem of AGORA2 Helicobacter pylori GAM254Ai, a genome-scale metabolic model of Helicobacter pylori GAM254Ai, version 2.01. It holds 14 reactions and 10 genes.
Reactions are grouped by the subsystem they have in other AGORA2 strains.

reaction | equation | compartment | EC | gene rule | PMID
DXPS: 1-deoxy-D-xylulose 5-phosphate synthase | Glyceraldehyde 3-phosphate + H+ + Pyruvate => CO2 + 1-deoxy-D-xylulose 5-phosphate | cytoplasm | 4.1.3.37 | 1159043.3.308.peg | -
DXPRIr: 1-deoxy-D-xylulose reductoisomerase, reversible | 1-deoxy-D-xylulose 5-phosphate + H+ + NADPH <=> 2-C-methyl-D-erythritol 4-phosphate + NADP+ | cytoplasm | 1.1.1.267 | HMPREF1415_RS06195 or WP_001951177.1 | -
MEPCT: 2-C-methyl-D-erythritol 4-phosphate cytidylyltransferase | 2-C-methyl-D-erythritol 4-phosphate + CTP + H+ => 4-(cytidine 5-diphospho)-2-C-methyl-D-erythritol + Diphosphate | cytoplasm | 2.7.7.60 | HMPREF1415_RS05155 | -
CDPMEK: 4-(cytidine 5-diphospho)-2-C-methyl-D-erythritol kinase | 4-(cytidine 5-diphospho)-2-C-methyl-D-erythritol + ATP => 2-phospho-4-(cytidine 5-diphospho)-2-C-methyl-D-erythritol + ADP + H+ | cytoplasm | 2.7.1.148 | HMPREF1415_RS08090 | -
MECDPS: 2-C-methyl-D-erythritol 2,4-cyclodiphosphate synthase | 2-phospho-4-(cytidine 5-diphospho)-2-C-methyl-D-erythritol => 2-C-methyl-D-erythritol 2,4-cyclodiphosphate + CMP | cytoplasm | 4.6.1.12 | HMPREF1415_RS05155 | -
MECDPDH2: 2C-methyl-D-erythritol 2,4 cyclodiphosphate dehydratase | 2-C-methyl-D-erythritol 2,4-cyclodiphosphate + NADH => 1-hydroxy-2-methyl-2-(E)-butenyl 4-diphosphate + H2O + NAD+ | cytoplasm | 1.17.7.1 | HMPREF1415_RS04895 | -
DMPPS: 1-hydroxy-2-methyl-2-(E)-butenyl 4-diphosphate reductase (dmpp) | 1-hydroxy-2-methyl-2-(E)-butenyl 4-diphosphate + H+ + NADH => Dimethylallyl diphosphate + H2O + NAD+ | cytoplasm | 1.17.1.2 | WP_000403563.1 or HMPREF1415_RS09980 | -
DMPPS2r: 4-hydroxy-3-methylbut-2-enyl diphosphate reductase (NADP), reversible | 1-hydroxy-2-methyl-2-(E)-butenyl 4-diphosphate + H+ + NADPH <=> Dimethylallyl diphosphate + H2O + NADP+ | cytoplasm | 1.17.1.2 | WP_000403563.1 or HMPREF1415_RS09980 | -
LCNGDMAT: dimethylallyl-diphosphate:leachianone-G 2-dimethylallyltransferase | Dimethylallyl diphosphate + Leachianone G <=> Diphosphate + Sophoraflavanone G | cytoplasm | - | HMPREF1415_RS08120 or WP_025453697.1 | -
IPDPS: 1-hydroxy-2-methyl-2-(E)-butenyl 4-diphosphate reductase (ipdp) | 1-hydroxy-2-methyl-2-(E)-butenyl 4-diphosphate + H+ + NADH => H2O + Isopentenyl diphosphate + NAD+ | cytoplasm | 1.17.1.2 | HMPREF1415_RS09980 or WP_000403563.1 | -
HETT: all-trans-Heptaprenyltransferase | all-trans-Heptaprenyl diphosphate + Isopentenyl diphosphate => all-trans-Octaprenyl diphosphate + Diphosphate | cytoplasm | 2.5.1.90 | - | -
HEXTT: trans-hexaprenyltranstransferase | all-trans-Hexaprenyl diphosphate + Isopentenyl diphosphate => all-trans-Heptaprenyl diphosphate + Diphosphate | cytoplasm | 2.5.1.30 | - | -
IPFPHS: Hexaprenyl-pyrophosphate-synthase | Farnesyl diphosphate + 3 Isopentenyl diphosphate => all-trans-Hexaprenyl diphosphate + 3 Diphosphate | cytoplasm | 2.5.1.83 | - | -
IPDPS2: isopentenyl-diphosphateNAD(P)+ oxidoreductase | 1-hydroxy-2-methyl-2-(E)-butenyl 4-diphosphate + H+ + NADPH => H2O + Isopentenyl diphosphate + NADP+ | cytoplasm | 1.17.1.2 | WP_000403563.1 or HMPREF1415_RS09980 | -